Galactose metabolism in Homo sapiens
Subsystem of blankName (saracardoso/Metabolic_Models), a genome-scale metabolic model of Homo sapiens. It holds 21 reactions and 29 genes.

1. MAR04130, EC 2.7.1.6
   ATP + galactose -> ADP + alpha-D-galactose-1-phosphate + H+  (cytosol)
   Genes: GALK1 or GALK2

2. MAR04131, EC 2.7.7.12
   glucose-1-phosphate + UDP-galactose <-> alpha-D-galactose-1-phosphate + UDP-glucose  (cytosol)
   Genes: GALT

3. MAR08767, EC 2.7.7.12
   alpha-D-galactose-1-phosphate + H+ + UTP -> PPi + UDP-galactose  (cytosol)
   Genes: GALT

4. MAR04128, EC 5.1.3.2
   UDP-galactose <-> UDP-glucose  (cytosol)
   Genes: GALE
   Evidence: PMID 191453, 845161

5. MAR04132, EC 2.7.7.12
   galactose-1-phosphate + UDP-glucose -> glucose-1-phosphate + UDP-galactose  (cytosol)
   Genes: GALT
   Evidence: PMID 10993714

6. MAR03944, EC 2.7.7.9
   glucose-1-phosphate + H+ + UTP -> PPi + UDP-glucose  (cytosol)
   Genes: UGP2
   Evidence: PMID 223665, 4433565, 4436332, 6318818, 6320876, 8612650

7. MAR04303, EC 3.2.1.10, 3.2.1.20, 3.2.1.48
   H2O + sucrose -> fructose + glucose  (extracellular)
   Genes: SI or GAA or GANC or MGAM
   Evidence: PMID 12055199

8. MAR04832, EC 3.2.1.23
   3-keto-beta-D-galactose + glucose -> 3-ketolactose + H2O  (extracellular)
   Genes: LCT and GLB1L and GLB1 and TMPPE
   Evidence: PMID 3109378 Closed in the default model.

9. MAR04831, EC 1.1.99.13
   lactose + NAD+ <-> 3-ketolactose + H+ + NADH  (extracellular)

10. MAR04414, EC 2.7.1.6
   ATP + galactose -> ADP + galactose-1-phosphate + H+  (cytosol)
   Genes: GALK1 or GALK2 or FAM227B
   Evidence: PMID 8908517

11. MAR04415, EC 3.2.1.23, 3.2.1.108
   H2O + lactose -> galactose + glucose  (extracellular)
   Genes: LCT and GLB1L and GLB1 and TMPPE
   Evidence: PMID 6786877 Closed in the default model.

12. MAR04416, EC 3.2.1.22, 3.2.1.23
   galactosylglycerol + H2O -> galactose + glycerol  (extracellular)
   Genes: GLA or GLB1 or RPL36A
   Evidence: PMID 3569296

13. MAR07674, EC 2.4.1.22
   glucose + UDP-galactose -> H+ + lactose + UDP  (Golgi apparatus)
   Genes: B4GALT1 or B4GALT2 or LALBA Closed in the default model.

14. MAR08761, EC 2.7.1.3
   ATP + D-tagatose -> ADP + D-tagatose-6-phosphate + H+  (cytosol)
   Genes: KHK

15. MAR04774, EC 2.7.1.11
   CDP + H+ + tagatose-1,6-bisphosphate <-> CTP + D-tagatose-6-phosphate  (cytosol)
   Genes: PFKP or PFKL or PFKM
   Evidence: PMID 131802, 1810251, 193556, 2987258, 6091737

16. MAR04775, EC 2.7.1.11
   D-tagatose-6-phosphate + ITP <-> H+ + IDP + tagatose-1,6-bisphosphate  (cytosol)
   Genes: PFKP or PFKL or PFKM
   Evidence: PMID 131802, 1810251

17. MAR08762, EC 4.1.2.13
   D-tagatose-6-phosphate <-> DHAP + glyceraldehyde  (cytosol)
   Genes: ALDOC or ALDOB or ALDOA or LOC112694756

18. D-Tagatose 1-Phosphate D-Glyceraldehyde-3-Phosphate-Lyase (MAR01038), EC 4.1.2.13
   D-Tagatose 1-Phosphate <-> DHAP + glyceraldehyde  (cytosol)
   Genes: ALDOB
   Evidence: PMID 2996495, 6284103, 6298387

19. MAR08764, EC 3.2.1.108
   H2O + lactose -> galactose + glucose  (lysosome)
   Genes: LCT Closed in the default model.

20. MAR08766, EC 1.1.1.21
   galactose + H+ + NADPH <-> galactitol + NADP+  (cytosol)
   Genes: AKR1B1 or AKR1B10

21. Ketohexokinase (D-Tagatose) (MAR01472), EC 2.7.1.3
   ATP + D-tagatose -> ADP + H+ + D-Tagatose 1-Phosphate  (cytosol)
   Genes: KHK
   Evidence: PMID 2996495, 6284103, 6298387

Genes: UGP2, GALE, GALK1, GALK2, GALT, SI, GAA, GANC, MGAM, FAM227B, LCT, GLB1L, GLB1, TMPPE, GLA, RPL36A, PFKP, PFKL, PFKM, B4GALT1, B4GALT2, LALBA, KHK, ALDOC, ALDOB, ALDOA, LOC112694756, AKR1B1, AKR1B10